Alternate Carbon Metabolism in Thioalkalivibrio versutus
Subsystem of KBase model GCF_001020955.1, a genome-scale metabolic model of Thioalkalivibrio versutus. It holds 5 reactions and 6 genes.
The model file names no subsystems; reactions are grouped by the subsystem or pathway that their identifiers have in BiGG, VMH, KEGG or MetaCyc, so a group may be only a fragment of its pathway.

1. Lactose galactohydrolase, EC 3.2.1.108, 3.2.1.23
   H2O + LACT <-> D-Glucose + Galactose  (cytosol)
   Genes: TVD_RS05890

2. Amylomaltase (maltohexaose), EC 2.4.1.25
   Maltose + Maltohexaose <-> D-Glucose + Maltoheptaose  (cytosol)
   Genes: TVD_RS05380

3. Glycolate oxidase
   Glycolate + Ubiquinone-8 <-> Glyoxalate + Ubiquinol-8  (cytosol)
   Genes: TVD_RS04210 and TVD_RS07480 and TVD_RS04215 and TVD_RS12460

4. Glycolate oxidase
   Glycolate + Menaquinone 8 -> Glyoxalate + Menaquinol 8  (cytosol)
   Genes: TVD_RS04210 and TVD_RS04215 and TVD_RS07480 and TVD_RS12460

5. Glycolate oxidase
   Glycolate + 2-Demethylmenaquinone 8 -> Glyoxalate + 2-Demethylmenaquinol 8  (cytosol)
   Genes: TVD_RS04215 and TVD_RS07480 and TVD_RS04210 and TVD_RS12460